blankName (saracardoso/Metabolic_Models): genome-scale metabolic model of Homo sapiens
File 35_scrEXT019_Follicular CD4 Tcells.xml.gz in the GitHub repository saracardoso/Metabolic_Models.

The model has 11894 reactions, 7131 metabolites and 3052 genes. Metabolites by compartment: cytosol 2708, extracellular 1599, mitochondria 817, endoplasmic reticulum 783, peroxisome 422, lysosome 395, Golgi apparatus 286, nucleus 120, inner mitochondria 1.

Subsystems (reactions, genes):
- Transport reactions: 4034, 586
- Exchange/demand reactions: 1497, 0
- Drug metabolism: 572, 55
- Fatty acid oxidation: 455, 65
- Peptide metabolism: 242, 0
- Bile acid biosynthesis: 230, 97
- Formation and hydrolysis of cholesterol esters: 173, 4
- Leukotriene metabolism: 169, 205
- Carnitine shuttle (endoplasmic reticular): 131, 7
- Xenobiotics metabolism: 122, 98
- Sphingolipid metabolism: 120, 134
- Nucleotide metabolism: 118, 159
- Arachidonic acid metabolism: 118, 107
- Carnitine shuttle (mitochondrial): 112, 8
- Phenylalanine, tyrosine and tryptophan biosynthesis: 106, 109
- Purine metabolism: 104, 138
- Glycerophospholipid metabolism: 94, 109
- Inositol phosphate metabolism: 87, 108
- N-glycan metabolism: 84, 69
- Keratan sulfate degradation: 76, 13
- Omega-3 fatty acid metabolism: 75, 53
- Glycerolipid metabolism: 74, 66
- Pyrimidine metabolism: 73, 75
- Steroid metabolism: 73, 92
- Fatty acid activation (cytosolic): 67, 17
- Arginine and proline metabolism: 65, 53
- Glycine, serine and threonine metabolism: 63, 50
- Retinol metabolism: 63, 99
- Fatty acid biosynthesis: 62, 22
- Acyl-CoA hydrolysis: 62, 8
- Estrogen metabolism: 62, 71
- Folate metabolism: 62, 18
- Prostaglandin biosynthesis: 61, 39
- Beta oxidation of even-chain fatty acids (mitochondrial): 59, 13
- Keratan sulfate biosynthesis: 59, 22
- Cholesterol metabolism: 57, 31
- Carnitine shuttle (cytosolic): 56, 3
- Fatty acid activation (endoplasmic reticular): 55, 11
- Tyrosine metabolism: 53, 40
- Miscellaneous: 53, 68
- Valine, leucine, and isoleucine metabolism: 52, 48
- Beta oxidation of even-chain fatty acids (peroxisomal): 50, 9
- Blood group biosynthesis: 49, 16
- Tricarboxylic acid cycle and glyoxylate/dicarboxylate metabolism: 47, 53
- Chondroitin / heparan sulfate biosynthesis: 45, 44
- Vitamin E metabolism: 45, 55
- Chondroitin sulfate degradation: 44, 17
- Glycolysis / Gluconeogenesis: 40, 81
- Cysteine and methionine metabolism: 40, 39
- Glycosphingolipid biosynthesis-lacto and neolacto series: 40, 25
- Omega-6 fatty acid metabolism: 39, 38
- Starch and sucrose metabolism: 38, 31
- Beta oxidation of unsaturated fatty acids (n-9) (peroxisomal): 38, 9
- Beta oxidation of odd-chain fatty acids (mitochondrial): 38, 12
- Alanine, aspartate and glutamate metabolism: 37, 37
- Lysine metabolism: 37, 46
- Protein degradation: 35, 21
- Pyruvate metabolism: 33, 47
- Bile acid recycling: 33, 16
- Amino sugar and nucleotide sugar metabolism: 32, 31
- Fatty acid biosynthesis (unsaturated): 32, 15
- Glycosphingolipid biosynthesis-ganglio series: 32, 24
- Nicotinate and nicotinamide metabolism: 32, 48
- Fatty acid biosynthesis (even-chain): 30, 6
- Eicosanoid metabolism: 30, 32
- Heparan sulfate degradation: 30, 13
- Pentose phosphate pathway: 29, 29
- Fatty acid biosynthesis (odd-chain): 29, 1
- Linoleate metabolism: 29, 61
- Androgen metabolism: 29, 23
- Glycosylphosphatidylinositol (GPI)-anchor biosynthesis: 29, 25
- Vitamin D metabolism: 28, 10
- Cholesterol biosynthesis 1 (Bloch pathway): 27, 21
- Biopterin metabolism: 27, 12
- Pool reactions: 25, 19
- Protein assembly: 24, 13
- Beta oxidation of poly-unsaturated fatty acids (mitochondrial): 22, 11
- Galactose metabolism: 21, 29
- Propanoate metabolism: 21, 45
- Acylglycerides metabolism: 21, 39
- Beta oxidation of phytanic acid (peroxisomal): 21, 24
- Beta oxidation of unsaturated fatty acids (n-9) (mitochondrial): 21, 14
- Glycosphingolipid metabolism: 21, 78
- Isolated: 21, 474
- Aminoacyl-tRNA biosynthesis: 20, 20
- Fatty acid elongation (even-chain): 20, 15
- O-glycan metabolism: 19, 33
- Beta oxidation of di-unsaturated fatty acids (n-6) (peroxisomal): 19, 11
- Beta oxidation of di-unsaturated fatty acids (n-6) (mitochondrial): 19, 16
- Pantothenate and CoA biosynthesis: 19, 15
- Porphyrin metabolism: 18, 18
- Fructose and mannose metabolism: 17, 27
- Glutathione metabolism: 17, 33
- Beta oxidation of unsaturated fatty acids (n-7) (mitochondrial): 17, 14
- Cholesterol biosynthesis 3 (Kandustch-Russell pathway): 16, 9
- Pentose and glucuronate interconversions: 15, 13
- Histidine metabolism: 15, 45
- Tryptophan metabolism: 14, 19
- Biotin metabolism: 14, 4
- Beta-alanine metabolism: 13, 19
- Beta oxidation of branched-chain fatty acids (mitochondrial): 13, 10
- Serotonin and melatonin biosynthesis: 13, 29
- Metabolism of other amino acids: 12, 9
- Fatty acid elongation (odd-chain): 12, 15
- Fatty acid desaturation (even-chain): 12, 6
- Dietary fiber binding: 12, 0
- Glucocorticoid biosynthesis: 11, 8
- Ascorbate and aldarate metabolism: 11, 8
- Vitamin B6 metabolism: 11, 8
- Oxidative phosphorylation: 10, 100
- ROS detoxification: 10, 4
- Terpenoid backbone biosynthesis: 10, 8
- Glycosphingolipid biosynthesis-globo series: 10, 13
- Ubiquinone synthesis: 10, 3
- Artificial reactions: 9, 0
- Protein modification: 8, 205
- Sulfur metabolism: 8, 7
- C5-branched dibasic acid metabolism: 8, 3
- Carnitine shuttle (peroxisomal): 8, 7
- Beta oxidation of unsaturated fatty acids (n-7) (peroxisomal): 8, 9
- Ether lipid metabolism: 8, 40
- Phosphatidylinositol phosphate metabolism: 8, 9
- Butanoate metabolism: 7, 18
- Riboflavin metabolism: 6, 13
- Thiamine metabolism: 6, 3
- Vitamin A metabolism: 6, 7
- Phenylalanine metabolism: 6, 3
- Cholesterol biosynthesis 2: 4, 3
- Heme synthesis: 4, 2
- Vitamin B12 metabolism: 3, 2
- Heme degradation: 3, 3
- CoA synthesis: 3, 1
- Fatty acid desaturation (odd-chain): 2, 2
- Urea cycle: 2, 1
- Hippurate metabolism: 2, 0
- Lipoic acid metabolism: 1, 1
- Beta oxidation of odd-chain fatty acids (peroxisomal): 1, 0
- Vitamin C metabolism: 1, 0
- Vitamin B2 metabolism: 1, 1
- CoA catabolism: 1, 0

Biomass reaction Protein pool for biomass reaction: 0.0721 glycyl-tRNA(gly) + 0.0801 L-alanyl-tRNA(ala) + 0.0512 L-arginyl-tRNA(arg) + 0.0375 L-asparaginyl-tRNA(asn) + 0.0556 L-aspartyl-tRNA(asp) + 0.0183 L-cysteinyl-tRNA(cys) + 0.0428 L-glutaminyl-tRNA(gln) + 0.0783 L-glutamyl-tRNA(glu) + 0.0228 L-histidyl-tRNA(his) + 0.0442 L-isoleucyl-tRNA(ile) + 0.0911 L-leucyl-tRNA(leu) + 0.0719 L-lysyl-tRNA(lys) + 0.0222 L-methionyl-tRNA(met) + 0.0368 L-phenylalanyl-tRNA(phe) + 0.051 L-prolyl-tRNA(pro) + 0.0661 L-seryl-tRNA(ser) + 0.0535 L-threonyl-tRNA(thr) + 0.0098 L-tryptophanyl-tRNA(trp) + 0.0281 L-tyrosyl-tRNA(tyr) + 0.0667 L-valyl-tRNA(val) => 0.0801 tRNA(ala) + 0.0512 tRNA(arg) + 0.0375 tRNA(asn) + 0.0556 tRNA(asp) + 0.0183 tRNA(cys) + 0.0428 tRNA(gln) + 0.0783 tRNA(glu) + 0.0721 tRNA(gly) + 0.0228 tRNA(his) + 0.0442 tRNA(ile) + 0.0911 tRNA(leu) + 0.0719 tRNA(lys) + 0.0222 tRNA(met) + 0.0368 tRNA(phe) + 0.051 tRNA(pro) + 0.0661 tRNA(ser) + 0.0535 tRNA(thr) + 0.0098 tRNA(trp) + 0.0281 tRNA(tyr) + 0.0667 tRNA(val) + protein pool biomass

Biomass reaction Lipid pool for biomass reaction: 0.1155 cholesterol + 0.0115 cholesterol-ester pool + 0.0205 CL pool + 0.5029 PC-LD pool + 0.1905 PE-LD pool + 0.0692 PI pool + 0.019 PS-LD pool + 0.0613 SM pool + 0.0096 PG-CL pool => lipid pool biomass